One subsystem of filtered-Reactions.tbl (DriesClose/Validation-PaRMMoSaHN), a genome-scale metabolic model of an organism or community that the file does not name: 10 reactions and 9 genes.

- L-Glutamate <-> D-Glutamate in the cytosol. glutamate racemase (EC 5.1.1.3), encoded by KDHFCO_06185.
- ATP + D-Glutamate + UDP-N-acetylmuramoyl-L-alanine -> Phosphate + H+ + ADP + UDP-N-acetylmuramoyl-L-alanyl-D-glutamate in the cytosol. UDP-N-acetylmuramoyl-L-alanine:D-glutamate ligase(ADP-forming) (EC 6.3.2.9), encoded by KDHFCO_04770.
- ATP + meso-2,6-Diaminopimelate + UDP-N-acetylmuramoyl-L-alanyl-D-glutamate -> Phosphate + H+ + ADP + UDP-N-acetylmuramoyl-L-alanyl-D-gamma-glutamyl-meso-2-6-diaminopimelate in the cytosol. UDP-N-acetylmuramoyl-L-alanyl-D-glutamate:(L)-meso-2,6-diaminoheptanedioate gamma-ligase (ADP-forming) (EC 6.3.2.13), encoded by KDHFCO_10315.
- ATP + Ala-Ala + UDP-N-acetylmuramoyl-L-alanyl-D-gamma-glutamyl-meso-2-6-diaminopimelate -> Phosphate + H+ + ADP + UDP-N-acetylmuramoyl-L-alanyl-D-glutamyl-6-carboxy-L-lysyl-D-alanyl- D-alanine in the cytosol. UDP-N-acetylmuramoyl-L-alanyl-D-glutamyl-meso-2,6-diaminoheptanedioate:D-alanyl-D-alanine ligase(ADP-forming) (EC 6.3.2.10), encoded by KDHFCO_01910.
- Phosphoenolpyruvate + UDP-N-acetylglucosamine -> Phosphate + UDP-N-acetylglucosamine enolpyruvate in the cytosol. Phosphoenolpyruvate:UDP-N-acetyl-D-glucosamine 1-carboxyvinyl-transferase (EC 2.5.1.7), encoded by KDHFCO_01735 or KDHFCO_02685.
- H+ + NADH + UDP-N-acetylglucosamine enolpyruvate -> NAD + UDP-MurNAc in the cytosol. UDP-N-acetylmuramate:NADP+ oxidoreductase (EC 1.3.1.98, 1.1.1.158), encoded by KDHFCO_06970.
- ATP + L-Alanine + UDP-MurNAc -> Phosphate + H+ + ADP + UDP-N-acetylmuramoyl-L-alanine in the cytosol. UDP-N-acetylmuramate:L-alanine ligase (ADP-forming) (EC 6.3.2.8), encoded by KDHFCO_12020.
- H+ + NADPH + UDP-N-acetylglucosamine enolpyruvate -> NADP + UDP-MurNAc in the cytosol. UDP-N-acetylmuramate:NADP+ oxidoreductase (EC 1.3.1.98, 1.1.1.158), encoded by KDHFCO_06970.
- ATP + 2 D-Alanine -> Phosphate + H+ + ADP + Ala-Ala in the cytosol. D-AlanineD-Alanine ligase (ADP-forming) (EC 6.3.2.4), encoded by KDHFCO_01905.
- ATP + Ala-Ala + UDP-N-acetylmuramoyl-L-alanyl-D-glutamyl-L-lysine -> Phosphate + H+ + ADP + UDP-N-acetylmuramoyl-L-alanyl-D-glutamyl-L-lysyl-D-alanyl-D-alanine in the cytosol. UDP-N-acetylmuramoyl-L-alanyl-D-glutamyl-L-lysine:alanyl-D-alanine ligase (ADP-forming) (EC 6.3.2.10), encoded by KDHFCO_01910.

Subsystem: UDP-N-acetylmuramoyl-pentapeptide biosynthesis I (meso-diaminopimelate containing)